One subsystem of 546269.21 (emmamglass/ProbioticsAndWomensHealth), a genome-scale metabolic model of Filifactor alocis ATCC 35896: 6 reactions and 4 genes.
The model file names no subsystems; reactions are grouped by the subsystem or pathway that their identifiers have in BiGG, VMH, KEGG or MetaCyc, so a group may be only a fragment of its pathway.
The model names genes by KEGG entries, such as faa:HMPREF0389_00099. These are probably homologs, not this organism's own genes.

- L-Glutamate + Dihydropteroate + ATP -> Dihydrofolate + ADP + Phosphate + H+ in the cytosol. 7,8-dihydrofolate synthetase (EC 6.3.2.12, 6.3.2.17), encoded by faa:HMPREF0389_00099 or faa:HMPREF0389_00289.
- H2O + GTP -> 8-amino-2,12,12-trihydroxy-4,4a,5a,6,9,10,11,11a,12,12a-decahydro-[1,3,2]dioxaphosphinino[4',5':5,6]pyrano[3,2-g]pteridine 2-oxide + PPi + H+ in the cytosol. Molybdenum Cofactor Biosynthesis Protein 1 (EC 4.1.99.18), encoded by cpf:CPF_2045.
- H2O + GTP -> Formamidopyrimidine nucleoside triphosphate + H+ in the cytosol. Gtp 8,9-Hydrolase (EC 3.5.4.16), encoded by fgo:C4N16_02485.
- H2O + Formamidopyrimidine nucleoside triphosphate <-> 2,5-Diaminopyrimidine nucleoside triphosphate + Formate + H+ in the cytosol. Formamidopyrimidine Nucleoside Triphosphate Amidohydrolase (EC 3.5.4.16), encoded by fgo:C4N16_02485.
- 2,5-Diaminopyrimidine nucleoside triphosphate <-> 2,5-Diamino-6-(5'-triphosphoryl-3',4'-trihydroxy-2'-oxopentyl)- amino-4-oxopyrimidine in the cytosol. 2,5-Diaminopyrimidine Nucleoside Triphosphate Mutase (EC 3.5.4.16), encoded by fgo:C4N16_02485.
- 2,5-Diamino-6-(5'-triphosphoryl-3',4'-trihydroxy-2'-oxopentyl)- amino-4-oxopyrimidine -> 7,8-Dihydroneopterin 3'-triphosphate + H2O in the cytosol. 2-Amino-4-Hydroxy-6-(Erythro-1,2,3-Trihydroxypropyl) Dihydropteridine Triphosphate Hydrolase (EC 3.5.4.16), encoded by fgo:C4N16_02485.

Genes: faa:HMPREF0389_00099, faa:HMPREF0389_00289, cpf:CPF_2045, fgo:C4N16_02485

Subsystem: Folate biosynthesis